One subsystem of Dehalococcoides_ethenogenes_195_SEED_model (yw595/SEED), a genome-scale metabolic model of Dehalococcoides mccartyi 195: 7 reactions and 7 genes.
The model file names no subsystems; reactions are grouped by the subsystem or pathway that their identifiers have in BiGG, VMH, KEGG or MetaCyc, so a group may be only a fragment of its pathway.

reaction | equation | compartment | EC | gene rule | PMID
ATP:L-aspartate 4-phosphotransferase | ATP + L-Aspartate + H+ ⇌ ADP + 4-Phospho-L-aspartate | cytosol | 2.7.2.4 | peg.1571 | -
L-Aspartate-4-semialdehyde:NADP+ oxidoreductase (phosphorylating) | NADPH + 4-Phospho-L-aspartate → NADP + Phosphate + L-Aspartate4-semialdehyde | cytosol | 1.2.1.11 | peg.386 | -
L-Homoserine:NADP+ oxidoreductase | NADP + L-Homoserine ⇌ NADPH + H+ + L-Aspartate4-semialdehyde | cytosol | 1.1.1.3 | peg.1108 | -
L-Homoserine:NAD+ oxidoreductase | NAD + L-Homoserine ⇌ NADH + H+ + L-Aspartate4-semialdehyde | cytosol | 1.1.1.3 | peg.1108 | -
L-Serine hydro-lyase (adding indoleglycerol-phosphate) | L-Serine + Indoleglycerol phosphate ⇌ H2O + L-Tryptophan + Glyceraldehyde3-phosphate | cytosol | 4.2.1.20 | peg.1412 and peg.1414 | -
ATP:L-homoserine O-phosphotransferase | ATP + L-Homoserine ⇌ ADP + O-Phospho-L-homoserine | cytosol | 2.7.1.39 | GAPFILLING | -
O-Phospho-L-homoserine phospho-lyase (adding water) | H2O + O-Phospho-L-homoserine → Phosphate + H+ + L-Threonine | cytosol | 4.2.99.2 | peg.1107 | -

Genes: peg.386, peg.1571, peg.1108, peg.1412, peg.1414, peg.1107, GAPFILLING

Subsystem: Glycine, serine and threonine metabolism